filtered-Reactions.tbl (DriesClose/Validation-PaRMMoSaHN): fluoroacetate and fluorothreonine biosynthesis
Organism: an organism or community that the file does not name
11 reactions and 2 genes.

1. Adenosine:phosphate alpha-D-ribosyltransferase (rxn01138_c0), EC 2.4.2.1
   Phosphate + Adenosine <-> Adenine + Ribose 1-phosphate  (cytosol)
   Genes: BCPNCO_10610

2. Deoxyadenosine:orthophosphate ribosyltransferase (rxn01859_c0), EC 2.4.2.1
   Phosphate + Deoxyadenosine <-> Adenine + deoxyribose-1-phosphate  (cytosol)
   Genes: BCPNCO_10610

3. Deoxyguanosine:orthophosphate ribosyltransferase (rxn01446_c0), EC 2.4.2.2, 2.4.2.4
   Phosphate + Deoxyguanosine <-> Guanine + deoxyribose-1-phosphate  (cytosol)
   Genes: BCPNCO_08025 or BCPNCO_10610

4. guanosine:phosphate alpha-D-ribosyltransferase (rxn01548_c0), EC 2.4.2.1
   Phosphate + Guanosine <-> Ribose 1-phosphate + Guanine  (cytosol)
   Genes: BCPNCO_10610

5. inosine:phosphate alpha-D-ribosyltransferase (rxn01358_c0), EC 2.4.2.1
   Phosphate + Inosine <-> Ribose 1-phosphate + HYXN  (cytosol)
   Genes: BCPNCO_10610

6. Deoxyinosine:orthophosphate ribosyltransferase (rxn01985_c0), EC 2.4.2.2, 2.4.2.4
   Phosphate + Deoxyinosine <-> HYXN + deoxyribose-1-phosphate  (cytosol)
   Genes: BCPNCO_08025 or BCPNCO_10610

7. deoxyuridine:orthophosphate 2-deoxy-D-ribosyltransferase (rxn01799_c0), EC 2.4.2.2, 2.4.2.4
   Phosphate + Deoxyuridine <-> Uracil + deoxyribose-1-phosphate  (cytosol)
   Genes: BCPNCO_08025 or BCPNCO_10610

8. purine-nucleoside:phosphate ribosyltransferase (rxn01684_c0), EC 2.4.2.1
   Phosphate + Nebularine <-> Ribose 1-phosphate + Purine  (cytosol)
   Genes: BCPNCO_10610

9. N-Ribosylnicotinamide:orthophosphate ribosyltransferase (rxn01646_c0), EC 2.4.2.1
   Phosphate + N-Ribosylnicotinamide -> H+ + Ribose 1-phosphate + Nicotinamide  (cytosol)
   Genes: BCPNCO_10610

10. Nicotinate D-ribonucleoside:orthophosphate ribosyltransferase (rxn01647_c0), EC 2.4.2.1
   Phosphate + Nicotinate D-ribonucleoside -> H+ + Ribose 1-phosphate + Niacin  (cytosol)
   Genes: BCPNCO_10610

11. Xanthosine:orthophosphate ribosyltransferase (rxn01649_c0), EC 2.4.2.1
   Phosphate + Xanthosine -> Ribose 1-phosphate + XAN  (cytosol)
   Genes: BCPNCO_10610

Genes: BCPNCO_10610, BCPNCO_08025